AGORA2 Escherichia coli PA5: Reactions with no subsystem
Organism: Escherichia coli PA5
36 reactions and 14 genes.

1. ATP synthase (four protons for one ATP), periplasmatic
   ADP [cytosol] + 4 H+ [periplasm] + phosphate [cytosol] -> ATP [cytosol] + H2O [cytosol] + 3 H+ [cytosol]

2. cytochrome oxidase bd (ubiquinol-8: 2 protons), periplasmatic
   2 H+ [cytosol] + 0.5 O2 [cytosol] + Ubiquinol-8 [cytosol] -> H2O [cytosol] + 2 H+ [periplasm] + Ubiquinone-8 [cytosol]

3. formate dehydrogenase (quinone-8: 2 protons), periplasmatic
   Formate [cytosol] + 3 H+ [cytosol] + Ubiquinone-8 [cytosol] -> CO2 [cytosol] + 2 H+ [periplasm] + Ubiquinol-8 [cytosol]

4. FMNH2-dependent monooxygenase, EC 1.14.14.5
   Reduced FMN + Isethionic acid + O2 -> FMN + glycolaldehyde + H2O + H+ + Sulfite  (cytosol)
   Genes: ECPA5_RS19935

5. FMNH2-dependent monooxygenase (methanesulfonate), EC 1.14.14.34, 1.14.14.5, 1.14.14.
   Reduced FMN + methanesulfonate + O2 -> formaldehyde + FMN + H2O + H+ + Sulfite  (cytosol)
   Genes: ECPA5_RS19935

6. FMNH2-dependent monooxygenase (ethanesulfonate)
   ethanesulfonate + Reduced FMN + O2 -> Acetaldehyde + FMN + H2O + H+ + Sulfite  (cytosol)
   Genes: ECPA5_RS19935

7. FMNH2-dependent monooxygenase (butanesulfonate), EC 1.14.14.5
   butanesulfonate + Reduced FMN + O2 -> Butanal + FMN + H2O + H+ + Sulfite  (cytosol)
   Genes: ECPA5_RS19935

8. FMN-dependent monooxygenase (hexanesulfonate)
   Reduced FMN + hexanesulfonate + O2 -> FMN + H2O + H+ + hexanal + Sulfite  (cytosol)
   Genes: ECPA5_RS19935

9. FMNH2-dependent monooxygenase (sulfoacetate)
   Reduced FMN + O2 + sulfoacetate -> FMN + glyoxylate + H2O + H+ + Sulfite  (cytosol)
   Genes: ECPA5_RS19935

10. frdo, EC 1.18.1.2
   Reduced ferredoxin + NADP+ -> Oxidized ferredoxin + H+ + NADPH  (cytosol)
   Genes: ECPA5_RS02450

11. hydrogen:ferredoxin oxidoreductase, EC 1.12.7.2
   Reduced ferredoxin -> Oxidized ferredoxin + Hydrogen  (cytosol)

12. hydrogenase (ubiquinone-8: 2 protons), periplasmatic
   Hydrogen [cytosol] + 2 H+ [cytosol] + Ubiquinone-8 [cytosol] -> 2 H+ [periplasm] + Ubiquinol-8 [cytosol]

13. Hydrogenase (menaquinone8: 2 protons), periplasmatic
   Hydrogen [cytosol] + 2 H+ [cytosol] + Menaquinone 8 [cytosol] -> 2 H+ [periplasm] + Menaquinol 8 [cytosol]

14. Cytochrome oxidase, proton pump (Menaquinol), periplasmatic
   4 H+ [cytosol] + Menaquinol 8 [cytosol] + 0.5 O2 [cytosol] -> H2O [cytosol] + 4 H+ [periplasm] + Menaquinone 8 [cytosol]

15. NADH dehydrogenase (menaquinone-8 & 0 protons), EC 1.6.5.3
   H+ + Menaquinone 8 + NADH -> Menaquinol 8 + NAD+  (cytosol)
   Genes: ECPA5_RS18210

16. cytochrome oxidase bd (menaquinol-8: 2 protons), periplasmatic
   2 H+ [cytosol] + Menaquinol 8 [cytosol] + 0.5 O2 [cytosol] -> H2O [cytosol] + 2 H+ [periplasm] + Menaquinone 8 [cytosol]

17. bio1
   0.0079397 10-Formyltetrahydrofolate + 0.0079397 2-Demethylmenaquinone 8 + 0.0079397 5-Methyltetrahydrofolate + 0.0079397 acyl carrier protein + 0.0018061 Peptidoglycan polymer (n subunits) + 0.0079397 Adenosylcobalamin + 0.26756 L-alanine + 0.0079397 S-Adenosyl-L-methionine + 0.1934 L-arginine + 0.14833 L-asparagine + 0.14833 L-aspartate + 41.2914 ATP + 0.0079397 calcium(2+) + 0.0079397 Chloride + 0.0085871 cardiolipin (tetraoctadecanoyl, n-C18:0) + 0.0085871 cardiolipin (14-methyl-hexadecanoyl, anteiso-C17) + 0.0085871 cardiolipin (15-methyl-hexadecanoyl, iso-C17) + 0.0079397 CoA + 0.0079397 Co2+ + 0.025039 core oligosaccharide lipid A + 0.026124 CTP + 0.0079397 Cu2+ + 0.056954 L-cysteine + 0.013329 dATP + 0.013544 dCTP + 0.013544 dGTP + DNA replication + 0.013329 dTTP + 0.0079397 FAD + 0.0079397 Fe2+ + 0.0079397 Fe3+ + 0.261 L-glutamine + 0.261 L-glutamate + 0.40933 Glycine + 0.0079397 Reduced glutathione + 0.042403 GTP + 41.257 H+ + 0.081948 L-histidine + 0.27043 L-isoleucine + 0.0079397 potassium + 0.02504 KDO(2)-lipid IV(A) with laurate + 0.34746 L-leucine + 0.3237 L-lysine + 0.1135 L-methionine + 0.0079397 magnesium + 0.0079397 Mn2+ + 0.0079397 Menaquinone 8 + 0.0079397 NAD+ + 0.0079397 NADP+ + 0.0085871 phosphatidylethanolamine (dioctadecanoyl, n-C18:0) + 0.0085871 Phosphatidylethanolamine (14-methyl-hexadecanoyl, anteiso-C17) + 0.0085871 Phosphatidylethanolamine (15-methyl-hexadecanoyl, iso-C17) + 0.0085871 Phosphatidylglycerol (dioctadecanoyl, n-C18:0) + 0.0085871 Phosphatidylglycerol (14-methyl-hexadecanoyl, anteiso-C17) + 0.0085871 Phosphatidylglycerol (15-methyl-hexadecanoyl, iso-C17) + 0.17619 L-phenylalanine + 0.0079397 Protoheme + 0.16103 L-proline + Protein biosynthesis + 0.0079397 Putrescine + 0.0079397 Pyridoxal 5-phosphate + 0.0079397 Ubiquinone-8 + 0.0079397 Riboflavin + RNA transcription + 0.21675 L-serine + 0.0079397 Siroheme + 0.0079397 sulfate + 0.0079397 Spermidine + 0.0079397 5,6,7,8-Tetrahydrofolate + 0.0079397 Thiamine diphosphate + 0.18684 L-threonine + 0.054496 L-tryptophan + 0.11104 L-tyrosine + 0.0018061 Undecaprenyl diphosphate + 0.028225 UTP + 0.30772 L-valine + 0.0079397 Zinc -> 0.0072242 Peptidoglycan polymer (n-1 subunits) + 41.257 ADP + 0.0079397 apoprotein + Produced biomass + 0.0079397 Cobinamide + 0.0079397 5,6-Dimethylbenzimidazole + 45.354 H2O + 41.2491 phosphate + 0.18489 Diphosphate  (cytosol)

18. Dimethyl sulfoxide reductase (Menaquinol 8), EC 1.8.5.3
   Dimethyl sulfoxide + Menaquinol 8 -> Dimethyl sulfide + H2O + Menaquinone 8  (cytosol)
   Genes: (ECPA5_RS09390 or ECPA5_RS20120) and (ECPA5_RS09380 or ECPA5_RS20130) and (ECPA5_RS09385 or ECPA5_RS20125)

19. Dimethyl sulfoxide reductase (Menaquinol), periplasmatic
   Dimethyl sulfoxide [periplasm] + Menaquinol 8 [cytosol] -> Dimethyl sulfide [periplasm] + H2O [periplasm] + Menaquinone 8 [cytosol]

20. Ammonia-forming cytochrome c nitrite reductase, periplasmic (Menaquinol), periplasmatic
   2 H+ [periplasm] + 3 Menaquinol 8 [cytosol] + Nitrite [periplasm] -> 2 H2O [periplasm] + 3 Menaquinone 8 [cytosol] + Ammonium [periplasm]

21. Nitrate reductase (Menaquinol-8), periplasmatic
   2 H+ [cytosol] + Menaquinol 8 [cytosol] + Nitrate [cytosol] -> H2O [cytosol] + 2 H+ [periplasm] + Menaquinone 8 [cytosol] + Nitrite [cytosol]

22. Cytochrome c nitrite reductase, EC 1.7.2.2
   6 Ferricytochrome c + 2 H2O + Ammonium <-> 6 Ferrocytochrome C + 8 H+ + Nitrite  (cytosol)
   Genes: ECPA5_RS01710

23. Respiratory nitrate reductase, periplasmic (Menaquinol), periplasmatic
   Menaquinol 8 [cytosol] + Nitrate [periplasm] -> H2O [periplasm] + Menaquinone 8 [cytosol] + Nitrite [periplasm]

24. Ammonia-forming cytochrome c nitrite reductase, periplasmic (Ubiquinol), periplasmatic
   2 H+ [periplasm] + Nitrite [periplasm] + 3 Ubiquinol-8 [cytosol] -> 2 H2O [periplasm] + Ammonium [periplasm] + 3 Ubiquinone-8 [cytosol]

25. Trimethylamine N-oxide reductase (menaquinol 8), EC 1.6.6.9
   H+ + Menaquinol 8 + Trimethylamine N-oxide -> H2O + Menaquinone 8 + trimethylamine  (cytosol)
   Genes: (ECPA5_RS20130 or ECPA5_RS09380) and (ECPA5_RS20120 or ECPA5_RS09390) and (ECPA5_RS20125 or ECPA5_RS09385)

26. Trimethylamine N-oxide reductase menaquinol 8 (extracellular) irreversible, periplasmatic
   H+ [periplasm] + Menaquinol 8 [cytosol] + Trimethylamine N-oxide [periplasm] -> H2O [periplasm] + Menaquinone 8 [cytosol] + trimethylamine [periplasm]

27. Trimethylamine N-oxide reductase demethylmenaquinol 8 (extracellular), periplasmatic
   2-Demethylmenaquinol 8 [cytosol] + H+ [periplasm] + Trimethylamine N-oxide [periplasm] <-> 2-Demethylmenaquinone 8 [cytosol] + H2O [periplasm] + trimethylamine [periplasm]

28. Hydrogenase (Demethylmenaquinone-8: 2 protons), EC 1.12.99.6
   2-Demethylmenaquinone 8 + Hydrogen -> 2-Demethylmenaquinol 8  (cytosol)
   Genes: (ECPA5_RS07130 or ECPA5_RS19395) and (ECPA5_RS19400 or ECPA5_RS07115)

29. Dimethyl sulfoxide reductase (Demethylmenaquinol 8), EC 1.8.5.3
   2-Demethylmenaquinol 8 + Dimethyl sulfoxide -> 2-Demethylmenaquinone 8 + Dimethyl sulfide + H2O  (cytosol)
   Genes: (ECPA5_RS09385 or ECPA5_RS20125) and (ECPA5_RS20120 or ECPA5_RS09390) and (ECPA5_RS20130 or ECPA5_RS09380)

30. NADH dehydrogenase (demethylmenaquinone-8 & 0 protons), EC 1.6.5.3
   2-Demethylmenaquinone 8 + H+ + NADH -> 2-Demethylmenaquinol 8 + NAD+  (cytosol)
   Genes: ECPA5_RS18210

31. Dimethyl sulfoxide reductase (2-demethylmenaquinone), periplasmatic
   2-Demethylmenaquinol 8 [cytosol] + Dimethyl sulfoxide [periplasm] -> 2-Demethylmenaquinone 8 [cytosol] + Dimethyl sulfide [periplasm] + H2O [periplasm]

32. Trimethylamine N-oxide reductase (demethylmenaquinol 8), EC 1.6.6.9
   2-Demethylmenaquinol 8 + H+ + Trimethylamine N-oxide -> 2-Demethylmenaquinone 8 + H2O + trimethylamine  (cytosol)
   Genes: (ECPA5_RS09380 or ECPA5_RS20130) and (ECPA5_RS09390 or ECPA5_RS20120) and (ECPA5_RS09385 or ECPA5_RS20125)

33. NADH dehydrogenase (ubiquinone-8 ), EC 1.6.5.3
   H+ + NADH + Ubiquinone-8 -> NAD+ + Ubiquinol-8  (cytosol)
   Genes: ECPA5_RS18210

34. NADH dehydrogenase (ubiquinone-8 & 3.5 protons), periplasmatic
   4.5 H+ [cytosol] + NADH [cytosol] + Ubiquinone-8 [cytosol] -> 3.5 H+ [periplasm] + NAD+ [cytosol] + Ubiquinol-8 [cytosol]

35. Nitrate reductase (Ubiquinol-8), periplasmatic
   2 H+ [cytosol] + Nitrate [cytosol] + Ubiquinol-8 [cytosol] -> H2O [cytosol] + 2 H+ [periplasm] + Nitrite [cytosol] + Ubiquinone-8 [cytosol]

36. Respiratory nitrate reductase, periplasmic (Ubiquinol), periplasmatic
   Nitrate [periplasm] + Ubiquinol-8 [cytosol] -> H2O [periplasm] + Nitrite [periplasm] + Ubiquinone-8 [cytosol]